One subsystem of EMBL GEMs Porphyromonas somerae KA00683, a genome-scale metabolic model of Porphyromonas somerae KA00683: 3 reactions.
The model file names no subsystems; reactions are grouped by the subsystem or pathway that their identifiers have in BiGG, VMH, KEGG or MetaCyc, so a group may be only a fragment of its pathway.

1. Galactose 1 phosphate uridylyltransferase, EC 2.7.7.64
   Alpha-D-Galactose 1-phosphate + H+ + UTP ⇌ Diphosphate + UDPgalactose  (cytosol)

2. Beta-glucuronidase (tryptophanyl)
   H2O + Tryptophanyl-beta-D-glucuronide → D-Glucuronate + H+ + L-Tryptophan  (cytosol)

3. Glucuronosyltransferase (tryptophanyl)
   L-Tryptophan + UDP-D-glucuronate ⇌ UDP + Tryptophanyl-beta-D-glucuronide  (cytosol)

Subsystem: Galactose metabolism